Peptidoglycan biosynthesis in Bacillus licheniformis (strain DSM 13 / ATCC 14580)
Subsystem of Path2Models BMID000000140530, a genome-scale metabolic model of Bacillus licheniformis (strain DSM 13 / ATCC 14580). It holds 14 reactions and 12 genes.
The model assigns no subsystems; reactions are grouped by the KEGG pathway of their KEGG reaction, so a group may be only a fragment of its pathway. Arrows are two-way because the pipeline did not curate directions.

reaction | equation | compartment | EC | gene rule | PMID
UDP-N-acetylmuramoyl-L-alanyl-D-glutamyl-meso-2,6-diaminoheptanedioate:D-alanyl-D-alanine ligase(ADP-forming) | H(+) + UDP-N-acetylmuramoyl-L-alanyl-D-glutamyl-6-carboxy-L-lysyl-D-alanyl-D-alanine + ADP + phosphate <-> UDP-N-acetylmuramoyl-L-alanyl-D-gamma-glutamyl-meso-2,6-diaminoheptanedioate(4-) + ATP + D-alanyl-D-alanine | intracellular | 6.3.2.10, 6.3.2.15 | BL02194 | -
D-alanine:D-alanine ligase (ADP-forming) | H(+) + D-alanyl-D-alanine + ADP + phosphate <-> 2 D-alanine zwitterion + ATP | intracellular | 6.3.2.4 | BL02193 | -
UDP-N-acetylmuramoyl-L-alanyl-D-glutamyl-L-lysine:alanyl-D-alanine ligase (ADP-forming) | H(+) + ADP + UDP-N-acetyl-alpha-D-muramoyl-L-alanyl-gamma-D-glutamyl-L-lysyl-D-alanyl-D-alanine + phosphate <-> ATP + D-alanyl-D-alanine + UDP-N-acetylmuramoyl-L-alanyl-D-gamma-glutamyl-L-lysine(3-) | intracellular | 6.3.2.10 | BL02194 | -
UDP-N-acetylmuramoyl-L-alanyl-D-glutamate:(L)-meso-2,6-diaminoheptanedioate gamma-ligase (ADP-forming) | H(+) + UDP-N-acetylmuramoyl-L-alanyl-D-gamma-glutamyl-meso-2,6-diaminoheptanedioate(4-) + ADP + phosphate <-> ATP + meso-2,6-diaminopimelic acid dizwitterion + UDP-N-acetylmuramoyl-L-alanyl-D-glutamate(4-) | intracellular | 6.3.2.13 | BL02239 | -
UDP-N-acetylmuramoyl-L-alanine:D-glutamate ligase(ADP-forming) | H(+) + ADP + phosphate + UDP-N-acetylmuramoyl-L-alanyl-D-glutamate(4-) <-> UDP-N-acetylmuramoyl-L-alaninate(3-) + ATP + D-glutamate | intracellular | 6.3.2.9 | BL02241 | -
UDP-N-acetylmuramate:L-alanine ligase (ADP-forming) | H(+) + UDP-N-acetylmuramoyl-L-alaninate(3-) + ADP + phosphate <-> ATP + L-alanine zwitterion + UDP-N-acetyl-alpha-D-muramate | intracellular | 6.3.2.8 | BL00050 | -
UDP-N-acetylmuramate:NADP+ oxidoreductase | H(+) + NADH(2-) + UDP-N-acetyl-3-O-(1-carboxylatovinyl)-alpha-D-glucosamine <-> UDP-N-acetyl-alpha-D-muramate + NAD(+) | intracellular | 1.1.1.158 | BL02244 | -
UDP-N-acetylmuramate:NADP+ oxidoreductase | H(+) + UDP-N-acetyl-3-O-(1-carboxylatovinyl)-alpha-D-glucosamine + NADPH <-> NADP(+) + UDP-N-acetyl-alpha-D-muramate | intracellular | 1.1.1.158 | BL02244 | -
undecaprenyl-diphosphate phosphohydrolase | H2O + Undecaprenyl diphosphate <-> H(+) + ditrans,octacis-undecaprenyl phosphate + phosphate | intracellular | 3.6.1.27 | BL02576 or BL03255 | -
UDPMurAc(oyl-L-Ala-D-gamma-Glu-L-Lys-D-Ala-D-Ala):undecaprenyl-phosphate phospho-N-acetylmuramoyl-pentapeptide-transferase | undecaprenyldiphosphonato-N-acetylmuramoyl-L-alanyl-D-gamma-glutamyl-L-lysyl-D-alanyl-D-alanine + UMP(2-) <-> UDP-N-acetyl-alpha-D-muramoyl-L-alanyl-gamma-D-glutamyl-L-lysyl-D-alanyl-D-alanine + ditrans,octacis-undecaprenyl phosphate | intracellular | 2.7.8.13 | BL02240 | -
UDP-N-acetylmuramoyl-L-alanyl-gamma-D-glutamyl-meso-2,6-diaminopimeloyl-D-alanyl-D-alanine:undecaprenyl-phosphate phospho-N-acetylmuramoyl-pentapeptide-transferase | UDP-N-acetylmuramoyl-L-alanyl-D-glutamyl-6-carboxy-L-lysyl-D-alanyl-D-alanine + ditrans,octacis-undecaprenyl phosphate <-> N-acetylmuramoyl-L-alanyl-D-glutamyl-meso-2,6-diaminopimelyl-D-alanyl-D-alanine-diphosphoundecaprenol + UMP(2-) | intracellular | 2.7.8.13 | BL02240 | -
UDP-N-acetyl-D-glucosamine:undecaprenyl-diphospho-N-acetylmuramoyl-L-alanyl-gamma-D-glutamyl-meso-2,6-diaminopimeloyl-D-alanyl-D-alanine 4-beta-N-acetylglucosaminlytransferase | H(+) + N-acetylmuramoyl-L-alanyl-D-glutamyl-meso-2,6-diaminopimelyl-D-alanyl-D-alanine-diphosphoundecaprenyl-N-acetylglucosamine + UDP <-> N-acetylmuramoyl-L-alanyl-D-glutamyl-meso-2,6-diaminopimelyl-D-alanyl-D-alanine-diphosphoundecaprenol + UDP-N-acetyl-alpha-D-glucosamine(2-) | intracellular | 2.4.1.227 | BL02243 | -
Phosphoenolpyruvate:UDP-N-acetyl-D-glucosamine 1-carboxyvinyl-transferase | UDP-N-acetyl-alpha-D-glucosamine(2-) + phosphoenolpyruvate <-> UDP-N-acetyl-3-O-(1-carboxylatovinyl)-alpha-D-glucosamine + phosphate | intracellular | 2.5.1.7 | BL03971 or BL04004 | -
UDP-N-acetyl-D-glucosamine:N-acetyl-alpha-D-muramyl(oyl-L-Ala-gamma-D-Glu-L-Lys-D-Ala-D-Ala)-diphosphoundecaprenol 4-beta-N-acetylglucosaminlytransferase | H(+) + undecaprenyldiphosphonato-N-acetyl-(N-acetylglucosaminyl)muramoyl-L-alanyl-gamma-D-glutamyl-L-lysyl-D-alanyl-D-alanine + UDP <-> undecaprenyldiphosphonato-N-acetylmuramoyl-L-alanyl-D-gamma-glutamyl-L-lysyl-D-alanyl-D-alanine + UDP-N-acetyl-alpha-D-glucosamine(2-) | intracellular | 2.4.1.227 | BL02243 | -

Genes: BL02194, BL02239, BL00050, BL02241, BL02193, BL03971, BL04004, BL02244, BL02576, BL03255, BL02243, BL02240